A KEGG organism pathway
Organism: Streptomyces rubrolavendulae (Prokaryotes > Bacteria > Actinomycetota > Streptomyces)
Projected from a reference pathway through KEGG orthologs, so not all of it need apply to this organism.

Reactions
- 2-Hydroxymuconate <=> gamma-Oxalocrotonate (R03966, EC 5.3.2.6). Catalysed by 4-oxalocrotonate tautomerase: pptA (A4G23_04734).
- 4-Hydroxy-2-oxopentanoate => Pyruvate + Acetaldehyde. Acetaldehyde + Pyruvate <=> 4-Hydroxy-2-oxopentanoate (R00750, EC 4.1.3.39). Catalysed by 4-hydroxy 2-oxovalerate aldolase: A4G23_03538.
- 2-Hydroxy-5-methyl-cis,cis-muconate <=> 2-Oxo-5-methyl-cis-muconate (R05389, EC 5.3.2.6). Catalysed by 4-oxalocrotonate tautomerase: pptA.
- trans-Cinnamate => cis-3-(3-Carboxyethenyl)-3,5-cyclohexadiene-1,2-diol. trans-Cinnamate + Oxygen + NADH + H+ <=> cis-3-(3-Carboxyethenyl)-3,5-cyclohexadiene-1,2-diol + NAD+ (R06783, EC 1.14.12.19). Catalysed by 3-phenylpropionate/trans-cinnamate dioxygenase ferredoxin reductase component: thcD (A4G23_01296), andAa (A4G23_01569); 3-phenylpropionate/trans-cinnamate dioxygenase ferredoxin component: bnzC (A4G23_01135).
- trans-3-Hydroxycinnamate => trans-2,3-Dihydroxycinnamate. trans-3-Hydroxycinnamate + Oxygen + NADH + H+ <=> trans-2,3-Dihydroxycinnamate + H2O + NAD+ (R06787, EC 1.14.13.127). Catalysed by 3-(3-hydroxy-phenyl)propionate hydroxylase: mhpA (A4G23_04290).
- 5-Carboxymethyl-2-hydroxymuconate <=> 5-Carboxy-2-oxohept-3-enedioate (R04379, EC 5.3.3.10). Catalysed by 5-carboxymethyl-2-hydroxymuconate isomerase: hpcD (A4G23_01389).
- 2-Oxo-2,3-dihydrofuran-5-acetate => 3-Oxoadipate. 2-Oxo-2,3-dihydrofuran-5-acetate + H2O <=> 3-Oxoadipate (R02991, EC 3.1.1.24). Catalysed by 3-oxoadipate enol-lactonase: aiiM (A4G23_03048), A4G23_05520; 3-oxoadipate enol-lactonase / 4-carboxymuconolactone decarboxylase: catD_3 (A4G23_04871).
- 2-Carboxy-2,5-dihydro-5-oxofuran-2-acetate => 2-Oxo-2,3-dihydrofuran-5-acetate. 2-Carboxy-2,5-dihydro-5-oxofuran-2-acetate <=> 2-Oxo-2,3-dihydrofuran-5-acetate + CO2 (R03470, EC 4.1.1.44). Catalysed by 3-oxoadipate enol-lactonase / 4-carboxymuconolactone decarboxylase: catD_3.
- Phenol => 4-Hydroxybenzoate. 4-Hydroxybenzoate <=> Phenol + CO2 (R01238, EC 4.1.1.61). Catalysed by flavin prenyltransferase: A4G23_03226.
- Adipate semialdehyde => Adipate. Adipate semialdehyde + NADP+ + H2O <=> Adipate + NADPH + H+ (R05099, EC 1.2.1.4). Catalysed by NADP-dependent aldehyde dehydrogenase: aldH (A4G23_01098).
- 3-(3-Hydroxyphenyl)propanoic acid => 3-(2,3-Dihydroxyphenyl)propanoate. 3-(3-Hydroxyphenyl)propanoic acid + Oxygen + NADH + H+ <=> 3-(2,3-Dihydroxyphenyl)propanoate + H2O + NAD+ (R06786, EC 1.14.13.127). Catalysed by 3-(3-hydroxy-phenyl)propionate hydroxylase: mhpA.
- Phenylpropanoate => cis-3-(Carboxy-ethyl)-3,5-cyclo-hexadiene-1,2-diol. Phenylpropanoate + Oxygen + NADH + H+ <=> cis-3-(Carboxy-ethyl)-3,5-cyclo-hexadiene-1,2-diol + NAD+ (R06782, EC 1.14.12.19). Catalysed by 3-phenylpropionate/trans-cinnamate dioxygenase ferredoxin reductase component: thcD, andAa; 3-phenylpropionate/trans-cinnamate dioxygenase ferredoxin component: bnzC.
- 1-Hydroxymethylnaphthalene => 1-Naphthaldehyde. 1-Hydroxymethylnaphthalene + NAD+ <=> 1-Naphthaldehyde + NADH + H+ (R06917, EC 1.1.1.1). Catalysed by S-(hydroxymethyl)glutathione dehydrogenase / alcohol dehydrogenase: A4G23_00949.
- (2-Naphthyl)methanol => 2-Naphthaldehyde. (2-Naphthyl)methanol + NAD+ <=> 2-Naphthaldehyde + NADH + H+ (R06927, EC 1.1.1.1). Catalysed by S-(hydroxymethyl)glutathione dehydrogenase / alcohol dehydrogenase: A4G23_00949.

Name of this pathway: Degradation of aromatic compounds - Streptomyces rubrolavendulae
KEGG pathway srn01220
Class: Pathway map

Microorganisms are known to be capable of degrading diverse chemical substances including man-made chemicals in the environment that are mostly aromatic compounds. This diagram illustrates combination patterns of reaction modules for biodegradation of aromatic compounds, consisting of three main types of ring dihydroxylation modules, followed by meta- or ortho-cleavage modules, together with an optional preprocessing module for converting methyl group to carboxyl group on the aromatic ring.
